One subsystem of Results_151012_ethanol_0.25_iMM904_NADcorrected_1127_FTHFLm_YPEtoh_g_m_n_c (tlawrence3/Tasmanian-Devil), a genome-scale metabolic model of Saccharomyces cerevisiae S288C: 8 reactions and 9 genes.
The model file names no subsystems; reactions are grouped by the subsystem or pathway that their identifiers have in BiGG, VMH, KEGG or MetaCyc, so a group may be only a fragment of its pathway.

1. Acetyl CoA ACP transacylase, EC 2.3.1.-, 2.3.1.179, 2.3.1.180
   Acetyl_CoA <-> Acetyl_ACP + Coenzyme_A  (mitochondrion)
   Genes: ACP1 and CEM1 and HTD2 and MCT1 and ETR1 and OAR1

2. Fatty acyl ACP synthase  n C80ACP   mitochondrial  lumped reaction
   Acetyl_ACP + 3 Malonyl acyl carrier protein -> 3 CO2 + Octanoyl ACP n C80ACP  (mitochondrion)
   Genes: ACP1 and CEM1 and HTD2 and MCT1 and ETR1 and OAR1

3. Fatty acyl ACP synthase  n C100ACP   mitochondrial
   Malonyl acyl carrier protein + Octanoyl ACP n C80ACP -> CO2 + Decanoyl ACP n C100ACP  (mitochondrion)
   Genes: ACP1 and CEM1 and HTD2 and MCT1 and ETR1 and OAR1

4. Fatty acyl ACP synthase  n C120ACP   mitochondrial
   Decanoyl ACP n C100ACP + Malonyl acyl carrier protein -> CO2 + Dodecanoyl ACP n C120ACP  (mitochondrion)
   Genes: ACP1 and CEM1 and HTD2 and MCT1 and ETR1 and OAR1

5. Fatty acyl ACP synthase  n C140ACP   mitochondrial
   Dodecanoyl ACP n C120ACP + Malonyl acyl carrier protein -> CO2 + Myristoyl ACP n C140ACP  (mitochondrion)
   Genes: ACP1 and CEM1 and HTD2 and MCT1 and ETR1 and OAR1

6. Fatty acyl ACP synthase  n C160ACP   mitochondrial
   Malonyl acyl carrier protein + Myristoyl ACP n C140ACP -> CO2 + Palmitoyl ACP n C160ACP  (mitochondrion)
   Genes: ACP1 and CEM1 and HTD2 and MCT1 and ETR1 and OAR1

7. Oleoyl CoA desaturase  n C181CoA   n C182CoA
   Octadecenoyl CoA n C181CoA -> Octadecynoyl CoA n C182CoA  (cytosol)

8. Fatty acid  CoA ligase  octadecynoate
   Coenzyme_A + octadecadienoate n C182 <-> Octadecynoyl CoA n C182CoA  (cytosol)
   Genes: FAA1 or FAA4 or FAA3

Subsystem: Fatty acid biosynthesis